Heavy Metal Tolerance in an organism or community that the file does not name
Subsystem of SRR9205699.asm1 (Gibbons-Lab/2021_microbiome_course_data), a genome-scale metabolic model of an organism or community that the file does not name. It holds 4 reactions and 2 genes.
The model file names no subsystems; reactions are grouped by the subsystem or pathway that their identifiers have in BiGG, VMH, KEGG or MetaCyc, so a group may be only a fragment of its pathway.

- Cadmium [cytosol] + H+ [periplasm] -> Cadmium [extracellular space] + H+ [cytosol]. Cadmium  Cd2  transport out via proton antiport  cytosolexternal, encoded by k141_47_199.
- Cadmium [periplasm] + H+ [periplasm] -> Cadmium [extracellular space] + H+ [cytosol]. Cadmium  Cd2  transport out via proton antiport  periplasmexternal, encoded by k141_47_199.
- H+ [periplasm] + Zinc [cytosol] -> H+ [cytosol] + Zinc [extracellular space]. Zinc  Zn2  transport out via proton antiport  cytosolexternal, encoded by k141_19_44 or k141_47_199.
- H+ [periplasm] + Zinc [periplasm] -> H+ [cytosol] + Zinc [extracellular space]. Zinc  Zn2  transport out via proton antiport  periplasmexternal, encoded by k141_19_44 or k141_47_199.

Genes: k141_47_199, k141_19_44